1531.0 (lanl/friendlyNets): ubiquinol-8 biosynthesis (eukaryotic)
Organism: Enterocloster clostridioformis
3 reactions.
The model file names no subsystems; reactions are grouped by the subsystem or pathway that their identifiers have in BiGG, VMH, KEGG or MetaCyc, so a group may be only a fragment of its pathway.

1. RXN-9277, EC 1.14.13.-
   NADPH + O2 + H+ + 3-Octaprenyl-4-hydroxybenzoate -> 3,4-dihydroxy-5-all-trans-octaprenylbenzoate + H2O + NADP  (cytosol)

2. 3-octaprenyl-4,5-dihydroxybenzoate methyltransferase, EC 2.1.1.114
   S-Adenosyl-L-methionine + 3,4-dihydroxy-5-all-trans-octaprenylbenzoate -> S-Adenosyl-homocysteine + H+ + 3-(3,7,11,15,19,23-octamethyltetracosa-2,6,10,14,18,22-hexaenyl) -4-hydroxy-5-methoxy-benzoic acid  (cytosol)

3. RXN-9283, EC 4.1.1.-
   3-(3,7,11,15,19,23-octamethyltetracosa-2,6,10,14,18,22-hexaenyl) -4-hydroxy-5-methoxy-benzoic acid + H+ -> CO2 + 2-Octaprenyl-6-methoxyphenol  (cytosol)